Path2Models BMID000000141847: Alanine, aspartate and glutamate metabolism
Organism: Listeria monocytogenes serotype 4b (strain CLIP80459)
27 reactions and 36 genes.
The model assigns no subsystems; reactions are grouped by the KEGG pathway of their KEGG reaction, so a group may be only a fragment of its pathway. Arrows are two-way because the pipeline did not curate directions.

reaction | equation | compartment | EC | gene rule | PMID
MNXR55597_i: 5-phosphoribosylamine:diphosphate phospho-alpha-D-ribosyltransferase (glutamate-amidating) | H2O + L-glutamine zwitterion + 5-phosphoribosyl diphosphate ⇌ diphosphate(3-) + 5-phosphonato-D-ribosylaminium(1-) + L-glutamate | intracellular | 2.4.2.14 | Lm4b_01782 or MetaCyc_GJF9_2656_MONOMER | -
MNXR33037_i: hydrogen-carbonate:L-glutamine amido-ligase (ADP-forming, carbamate-phosphorylating) | H2O + 2 ATP + L-glutamine zwitterion + bicarbonate ⇌ 2 H(+) + carbamoyl phosphate(2-) + 2 ADP + L-glutamate + phosphate | intracellular | 6.3.5.5 | Lm4b_01851 or Lm4b_01852 or MetaCyc_GJF9_2751_MONOMER or MetaCyc_GJF9_2752_MONOMER | -
MNXR856_i: carbamoyl-phosphate:L-aspartate carbamoyltransferase | H(+) + N-carbamoyl-L-aspartate(2-) + phosphate ⇌ carbamoyl phosphate(2-) + L-aspartate(1-) | intracellular | 2.1.3.2 | Lm4b_01854 or MetaCyc_GJF9_2754_MONOMER | -
MNXR54990_i: IMP:L-aspartate ligase (GDP-forming) | H(+) + IMP(2-) + L-aspartate(1-) + GTP ⇌ 2 H(+) + GDP(2-) + N(6)-(1,2-dicarboxylatoethyl)-AMP(4-) + phosphate | intracellular | 6.3.4.4 | Lm4b_00064 | -
MNXR514_i: N6-(1,2-dicarboxyethyl)AMP AMP-lyase (fumarate-forming) | AMP + fumarate(2-) ⇌ N(6)-(1,2-dicarboxylatoethyl)-AMP(4-) | intracellular | 4.3.2.2 | Lm4b_01787 or MetaCyc_GJF9_2661_MONOMER | -
MNXR33036_i: L-aspartate:L-glutamine amido-ligase (AMP-forming) | H2O + ATP + L-glutamine zwitterion + L-aspartate(1-) ⇌ H(+) + diphosphate(3-) + AMP + L-asparagine zwitterion + L-glutamate | intracellular | 6.3.5.4 | Lm4b_01676 or Lm4b_01957 or Lm4b_01747 or Lm4b_01748 | -
MNXR842_i: L-Asparagine amidohydrolase | NH4(+) + L-aspartate(1-) ⇌ L-asparagine zwitterion + H2O | intracellular | 3.5.1.1, 3.5.1.38, 3.5.5.4 | Lm4b_01957 or Lm4b_01676 or MetaCyc_GJF9_2896_MONOMER | -
MNXR844_i: L-aspartate:ammonia ligase (AMP-forming) | H(+) + diphosphate(3-) + AMP + L-asparagine zwitterion ⇌ NH4(+) + ATP + L-aspartate(1-) | intracellular | 6.3.1.1, 6.3.5.4 | Lm4b_01676 or Lm4b_01957 | -
MNXR863_i: L-Aspartic acid:oxygen oxidoreductase (deaminating) | H2O + dioxygen + L-aspartate(1-) ⇌ NH4(+) + hydrogen peroxide + oxaloacetate | intracellular | 1.4.3.15, 1.4.3.16, 1.4.3.2 | Lm4b_02035 | -
MNXR621_i: L-Alanine:NAD+ oxidoreductase (deaminating) | H2O + L-alanine zwitterion + NAD(+) ⇌ H(+) + NADH(2-) + NH4(+) + pyruvate | intracellular | 1.4.1.1 | Lm4b_01590 | -
MNXR4909_i: Succinate-semialdehyde:NAD+ oxidoreductase | 2 H(+) + NADH(2-) + succinate(2-) ⇌ 4-oxobutanoate + H2O + NAD(+) | intracellular | 1.2.1.16, 1.2.1.24 | Lm4b_00933 | -
MNXR31608_i: L-glutamate:NAD+ oxidoreductase (transaminating) | H(+) + NADH(2-) + 2-oxoglutarate + L-glutamine zwitterion ⇌ NAD(+) + 2 L-glutamate | intracellular | 1.4.1.14 | Lm4b_01747 or Lm4b_01748 or Lm4b_00586 or Lm4b_01914 or Lm4b_01676 or MetaCyc_GJF9_2607_MONOMER | -
MNXR32641_i: L-Aspartate:2-oxoglutarate aminotransferase | oxaloacetate + L-glutamate ⇌ 2-oxoglutarate + L-aspartate(1-) | intracellular | 2.6.1.1 | Lm4b_01914 or MetaCyc_GJF9_2841_MONOMER | -
MNXR31609_i: L-Glutamate:NADP+ oxidoreductase (transaminating) | H(+) + 2-oxoglutarate + L-glutamine zwitterion + NADPH ⇌ NADP(+) + 2 L-glutamate | intracellular | 1.4.1.13 | Lm4b_01747 or Lm4b_01748 or Lm4b_00586 or Lm4b_01914 or Lm4b_01676 or MetaCyc_GJF9_2607_MONOMER | -
MNXR33333_i: L-Glutamate:NADP+ oxidoreductase (deaminating) | H2O + NADP(+) + L-glutamate ⇌ H(+) + NH4(+) + 2-oxoglutarate + NADPH | intracellular | 1.4.1.13, 1.4.1.2, 1.4.1.3, 1.4.1.4 | Lm4b_00586 or Lm4b_01747 or Lm4b_01748 or Lm4b_01914 or MetaCyc_GJF9_2607_MONOMER | -
MNXR32818_i: L-glutamate:NAD+ oxidoreductase (deaminating) | H2O + NAD(+) + L-glutamate ⇌ H(+) + NADH(2-) + NH4(+) + 2-oxoglutarate | intracellular | 1.4.1.2, 1.4.1.3, 1.4.1.4 | Lm4b_00586 or Lm4b_01747 or Lm4b_01748 or Lm4b_01914 | -
MNXR32635_i: L-Alanine:2-oxoglutarate aminotransferase | pyruvate + L-glutamate ⇌ 2-oxoglutarate + L-alanine zwitterion | intracellular | 2.6.1.2 | Lm4b_01590 | -
MNXR574_i: L-Alanine:glyoxylate aminotransferase | pyruvate + glycine ⇌ L-alanine zwitterion + glyoxylate | intracellular | 2.6.1.44 | Lm4b_01590 | -
MNXR14595_i: L-alanine:oxaloacetate aminotransferase | pyruvate + L-aspartate(1-) ⇌ L-alanine zwitterion + oxaloacetate | intracellular | 2.6.1.12 | Lm4b_01590 | -
MNXR32767_i: L-Glutamate:ammonia ligase (ADP-forming) | H(+) + L-glutamine zwitterion + ADP + phosphate ⇌ NH4(+) + ATP + L-glutamate | intracellular | 6.3.1.2 | Lm4b_01308 | -
MNXR31600_i: L-glutamate 1-carboxy-lyase (4-aminobutanoate-forming) | H(+) + L-glutamate ⇌ CO(2) + 4-aminobutanoate | intracellular | 4.1.1.15, 4.1.1.19 | Lm4b_02334 or Lm4b_02402 | -
MNXR6370_i: Carbon-dioxide:ammonia ligase (ADP-forming,carbamate-phosphorylating) | 3 H(+) + carbamoyl phosphate(2-) + 2 ADP + phosphate ⇌ CO(2) + NH4(+) + H2O + 2 ATP | intracellular | 6.3.4.16 | Lm4b_00048 or MetaCyc_GJF9_2751_MONOMER or MetaCyc_GJF9_2752_MONOMER | -
MNXR32746_i: L-Glutamine amidohydrolase | H2O + L-glutamine zwitterion ⇌ NH4(+) + L-glutamate | intracellular | 1.4.1.13, 1.4.7.1, 3.5.1.2, 3.5.1.38, 4.3.3.6, 6.3.5.4, 6.3.5.5 | Lm4b_01308 or MetaCyc_GJF9_2607_MONOMER or MetaCyc_GJF9_2751_MONOMER or MetaCyc_GJF9_2752_MONOMER or MetaCyc_GJF9_3132_MONOMER | -
MNXR37162_i: L-glutamine:D-fructose-6-phosphate isomerase (deaminating) | L-glutamine zwitterion + beta-D-fructofuranose 6-phosphate(2-) ⇌ 2-ammonio-2-deoxy-D-glucopyranose 6-phosphate(1-) + L-glutamate | intracellular | 2.6.1.16 | Lm4b_00754 or Lm4b_00977 or Lm4b_02322 or Lm4b_02713 or MetaCyc_GJF9_2971_MONOMER | -
MNXR4910_i: Succinate-semialdehyde:NADP+ oxidoreductase | 2 H(+) + succinate(2-) + NADPH ⇌ 4-oxobutanoate + H2O + NADP(+) | intracellular | 1.2.1.16, 1.2.1.79 | Lm4b_00933 | -
MNXR783_i: L-Citrulline:L-aspartate ligase (AMP-forming) | H(+) + diphosphate(3-) + AMP + (N(omega)-L-arginino)succinate(1-) ⇌ L-citrulline zwitterion + ATP + L-aspartate(1-) | intracellular | 6.3.4.5 | Lm4b_02111 or MetaCyc_GJF9_3118_MONOMER | -
MNXR782_i: 2-(Nomega-L-arginino)succinate arginine-lyase (fumarate-forming) | L-argininium(1+) + fumarate(2-) ⇌ (N(omega)-L-arginino)succinate(1-) | intracellular | 4.3.2.1 | Lm4b_02112 or MetaCyc_GJF9_2661_MONOMER | -

Genes: Lm4b_01782, MetaCyc_GJF9_2656_MONOMER, Lm4b_01787, MetaCyc_GJF9_2661_MONOMER, Lm4b_00064, Lm4b_01851, Lm4b_01852, MetaCyc_GJF9_2751_MONOMER, MetaCyc_GJF9_2752_MONOMER, Lm4b_01854, MetaCyc_GJF9_2754_MONOMER, Lm4b_01676, Lm4b_01957, Lm4b_01747, Lm4b_01748, MetaCyc_GJF9_2896_MONOMER, Lm4b_02035, Lm4b_01914, MetaCyc_GJF9_2841_MONOMER, Lm4b_02111, MetaCyc_GJF9_3118_MONOMER, Lm4b_02112, Lm4b_01590, Lm4b_00933, Lm4b_00586, MetaCyc_GJF9_2607_MONOMER, Lm4b_02334, Lm4b_02402, Lm4b_01308, Lm4b_00754, Lm4b_00977, Lm4b_02322, Lm4b_02713, MetaCyc_GJF9_2971_MONOMER, MetaCyc_GJF9_3132_MONOMER, Lm4b_00048